AGORA2 Streptococcus oralis Uo5: Purine catabolism
Organism: Streptococcus oralis Uo5
9 reactions and 7 genes.

- 5-amino-1-(5-phospho-D-ribosyl)imidazole-4-carboxylate + proton => 5-amino-1-(5-phospho-D-ribosyl)imidazole + Carbon dioxide in the cytosol. 5aizc decarboxylase (EC 4.1.1.21), encoded by (g.3717.peg.1153 and g.3717.peg.1007) or g.3717.peg.1153 or g.3717.peg.1007.
- Water + IMP => Inosine + hydrogenphosphate in the cytosol. 5-Nucleotidase (IMP) (EC 3.1.3.5, 3.1.3.99), encoded by g.3717.peg.826.
- Inosine + hydrogenphosphate <=> Hypoxanthine + alpha-D-Ribose 1-phosphate in the cytosol. Purine-Nucleoside Phosphorylase (Inosine) (EC 2.4.2.1, 2.4.2.15), encoded by g.3717.peg.46 or g.3717.peg.788.
- Deoxyinosine + hydrogenphosphate <=> 2-Deoxy-D-ribose 1-phosphate + Hypoxanthine in the cytosol. Purine-Nucleoside Phosphorylase (Deoxyinosine) (EC 2.4.2.1, 2.4.2.4), encoded by g.3717.peg.46 or g.3717.peg.788.
- 2-deoxyadenosine + hydrogenphosphate <=> 2-Deoxy-D-ribose 1-phosphate + Adenine in the cytosol. Purine-Nucleoside Phosphorylase (Deoxyadenosine) (EC 2.4.2.1), encoded by g.3717.peg.788 or g.3717.peg.46.
- Deoxyguanosine + hydrogenphosphate <=> 2-Deoxy-D-ribose 1-phosphate + Guanine in the cytosol. Purine-Nucleoside Phosphorylase (Deoxyguanosine) (EC 2.4.2.1, 2.4.2.4), encoded by g.3717.peg.46 or g.3717.peg.788.
- Guanosine + hydrogenphosphate <=> Guanine + alpha-D-Ribose 1-phosphate in the cytosol. Purine-Nucleoside Phosphorylase (Guanosine) (EC 2.4.2.1, 2.4.2.15), encoded by g.3717.peg.788 or g.3717.peg.46.
- Water + Ureidoglycine <=> Ammonium + (-)-Ureidoglycolate in the cytosol. Ureidoglycine aminohydrolase (EC 3.5.3.26), encoded by g.3717.peg.1437.
- 5-Phospho-alpha-D-ribose 1-diphosphate + Xanthine => Diphosphate + Xanthosine 5-phosphate in the cytosol. xanthine phosphoribosyltransferase (EC 2.4.2.22, 2.4.2.8), encoded by 927666.3.390.peg.

Genes: g.3717.peg.1153, g.3717.peg.1007, g.3717.peg.826, g.3717.peg.788, g.3717.peg.46, g.3717.peg.1437, 927666.3.390.peg